A KEGG organism pathway
Organism: Stutzerimonas stutzeri DSM 10701 (Prokaryotes > Bacteria > other Gammaproteobacteria > Stutzerimonas) (part 3 of 3)
Projected from a reference pathway through KEGG orthologs, so not all of it need apply to this organism.

[Further reactions]
Phosphatidate <=> CDP-diacylglycerol. CTP + Phosphatidate <=> Diphosphate + CDP-diacylglycerol (R01799, EC 2.7.7.41). Catalysed by phosphatidate cytidylyltransferase: PSJM300_00645, PSJM300_13970.
Phosphatidate <=> 1-Acyl-sn-glycerol 3-phosphate. Phosphatidate + CoA <=> 1-Acyl-sn-glycerol 3-phosphate + Acyl-CoA (R02241, EC 2.3.1.51). Catalysed by 1-acyl-sn-glycerol-3-phosphate acyltransferase: PSJM300_00140.
ADP <=> ATP. ATP + NDP <=> ADP + Nucleoside triphosphate (R00331, EC 2.7.4.6). Catalysed by nucleoside-diphosphate kinase: PSJM300_12880.
L-Glutamate 5-semialdehyde <=> L-Glutamyl 5-phosphate. L-Glutamate 5-semialdehyde + Orthophosphate + NADP+ <=> L-Glutamyl 5-phosphate + NADPH + H+ (R03313, EC 1.2.1.41). Catalysed by glutamate-5-semialdehyde dehydrogenase: proA (PSJM300_17225).
N-Acetyl-L-glutamate 5-semialdehyde <=> N-Acetyl-L-glutamate 5-phosphate. N-Acetyl-L-glutamate 5-semialdehyde + Orthophosphate + NADP+ <=> N-Acetyl-L-glutamate 5-phosphate + NADPH + H+ (R03443, EC 1.2.1.38). Catalysed by N-acetyl-gamma-glutamyl-phosphate reductase: argC (PSJM300_03020).
L-Ornithine <=> Putrescine. L-Ornithine <=> Putrescine + CO2 (R00670, EC 4.1.1.17). Catalysed by ornithine decarboxylase: PSJM300_03635.
S-Adenosylmethioninamine + Putrescine <=> Spermidine. S-Adenosylmethioninamine + Putrescine <=> 5'-Methylthioadenosine + Spermidine (R01920, EC 2.5.1.16). Catalysed by spermidine synthase: PSJM300_11305.
sn-Glycerol 3-phosphate <=> Glycerone phosphate. sn-Glycerol 3-phosphate + NAD+ <=> Glycerone phosphate + NADH + H+ (R00842, EC 1.1.1.94). Catalysed by glycerol-3-phosphate dehydrogenase (NAD(P)+): gpsA (PSJM300_11655).
sn-Glycerol 3-phosphate <=> Glycerone phosphate. sn-Glycerol 3-phosphate + NADP+ <=> Glycerone phosphate + NADPH + H+ (R00844, EC 1.1.1.94). Catalysed by glycerol-3-phosphate dehydrogenase (NAD(P)+): gpsA.
sn-Glycerol 3-phosphate <=> Glycerone phosphate. sn-Glycerol 3-phosphate + FAD <=> Glycerone phosphate + FADH2 (R00848, EC 1.1.5.3). Catalysed by glycerol-3-phosphate dehydrogenase: glpD (PSJM300_13710).
sn-Glycerol 3-phosphate <=> 1-Acyl-sn-glycerol 3-phosphate. sn-Glycerol 3-phosphate + Acyl-CoA <=> 1-Acyl-sn-glycerol 3-phosphate + CoA (R00851, EC 2.3.1.15). Catalysed by glycerol-3-phosphate O-acyltransferase: PSJM300_13325.
sn-Glycerol 3-phosphate <=> 1-Acyl-sn-glycerol 3-phosphate. Acyl phosphate + sn-Glycerol 3-phosphate <=> 1-Acyl-sn-glycerol 3-phosphate + Orthophosphate (R12241, EC 2.3.1.275). Catalysed by acyl phosphate:glycerol-3-phosphate acyltransferase: PSJM300_02915.
D-Ribulose 5-phosphate <=> D-Xylulose 5-phosphate (R01529, EC 5.1.3.1). Catalysed by ribulose-phosphate 3-epimerase: PSJM300_03355.
2-Polyprenyl-6-methoxyphenol <=> 2-Polyprenyl-6-methoxy-1,4-benzoquinone. 2-Polyprenyl-6-methoxyphenol + Oxygen <=> 2-Polyprenyl-6-methoxy-1,4-benzoquinone + H2O (R08773, EC 1.14.13.-). Catalysed by 2-octaprenyl-6-methoxyphenol hydroxylase: PSJM300_18115.
2-Polyprenyl-6-methoxy-1,4-benzoquinone <=> 2-Polyprenyl-3-methyl-6-methoxy-1,4-benzoquinone. 2-Polyprenyl-6-methoxy-1,4-benzoquinone + S-Adenosyl-L-methionine <=> 2-Polyprenyl-3-methyl-6-methoxy-1,4-benzoquinone + S-Adenosyl-L-homocysteine (R08774). Catalysed by demethylmenaquinone methyltransferase / 2-methoxy-6-polyprenyl-1,4-benzoquinol methylase: ubiE.
2-Polyprenyl-3-methyl-6-methoxy-1,4-benzoquinone <=> 2-Polyprenyl-3-methyl-5-hydroxy-6-methoxy-1,4-benzoquinone. 2-Polyprenyl-3-methyl-6-methoxy-1,4-benzoquinone + Reduced acceptor + Oxygen <=> 2-Polyprenyl-3-methyl-5-hydroxy-6-methoxy-1,4-benzoquinone + Acceptor + H2O (R08775, EC 1.14.13.-). Catalysed by 3-demethoxyubiquinol 3-hydroxylase: PSJM300_02990.
D-Fructose 1,6-bisphosphate <=> Glycerone phosphate + D-Glyceraldehyde 3-phosphate (R01068, EC 4.1.2.13). Catalysed by fructose-bisphosphate aldolase, class II: PSJM300_01845.
D-Glyceraldehyde 3-phosphate <=> Glycerone phosphate (R01015, EC 5.3.1.1). Catalysed by triosephosphate isomerase (TIM): tpiA (PSJM300_15335).
D-Glyceraldehyde 3-phosphate <=> 3-Phospho-D-glyceroyl phosphate. D-Glyceraldehyde 3-phosphate + Orthophosphate + NAD+ <=> 3-Phospho-D-glyceroyl phosphate + NADH + H+ (R01061, EC 1.2.1.12). Catalysed by glyceraldehyde 3-phosphate dehydrogenase (phosphorylating): PSJM300_02380, PSJM300_12160, PSJM300_12565.
D-Glyceraldehyde 3-phosphate + D-Fructose 6-phosphate <=> D-Erythrose 4-phosphate + D-Xylulose 5-phosphate. D-Fructose 6-phosphate + D-Glyceraldehyde 3-phosphate <=> D-Erythrose 4-phosphate + D-Xylulose 5-phosphate (R01067, EC 2.2.1.1). Catalysed by transketolase: PSJM300_01820.
D-Glyceraldehyde 3-phosphate + Sedoheptulose 7-phosphate <=> D-Xylulose 5-phosphate + D-Ribose 5-phosphate. Sedoheptulose 7-phosphate + D-Glyceraldehyde 3-phosphate <=> D-Ribose 5-phosphate + D-Xylulose 5-phosphate (R01641, EC 2.2.1.1). Catalysed by transketolase: PSJM300_01820.
D-Ribose 5-phosphate <=> 5-Phospho-alpha-D-ribose 1-diphosphate. ATP + D-Ribose 5-phosphate <=> AMP + 5-Phospho-alpha-D-ribose 1-diphosphate (R01049, EC 2.7.6.1). Catalysed by ribose-phosphate pyrophosphokinase: PSJM300_14765.
D-Ribose 5-phosphate <=> D-Ribulose 5-phosphate (R01056, EC 5.3.1.6). Catalysed by ribose 5-phosphate isomerase A: PSJM300_17645.
D-Glyceraldehyde 3-phosphate + Sedoheptulose 7-phosphate <=> D-Erythrose 4-phosphate + D-Fructose 6-phosphate. Sedoheptulose 7-phosphate + D-Glyceraldehyde 3-phosphate <=> D-Erythrose 4-phosphate + D-Fructose 6-phosphate (R08575, EC 2.2.1.2). Catalysed by transaldolase: PSJM300_08295.
D-Fructose 6-phosphate <=> D-Fructose 1,6-bisphosphate. D-Fructose 1,6-bisphosphate + H2O <=> D-Fructose 6-phosphate + Orthophosphate (R00762, EC 3.1.3.11). Catalysed by fructose-1,6-bisphosphatase I: PSJM300_17975.
L-2-Aminoadipate <=> 2-Oxoadipate. L-2-Aminoadipate + 2-Oxoglutarate <=> 2-Oxoadipate + L-Glutamate (R01939, EC 2.6.1.39). Catalysed by 2-aminoadipate transaminase: PSJM300_11380.
2-Oxoadipate <=> Glutaryl-CoA. 2-Oxoadipate + CoA + NAD+ <=> Glutaryl-CoA + CO2 + NADH + H+ (R01933, EC 1.2.1.-). Catalysed by dihydrolipoyl dehydrogenase: PSJM300_13480; 2-oxoglutarate dehydrogenase E2 component (dihydrolipoamide succinyltransferase): PSJM300_13475.
Glutaryl-CoA <=> Crotonoyl-CoA. Glutaryl-CoA + Electron-transferring flavoprotein <=> Crotonoyl-CoA + Reduced electron-transferring flavoprotein + CO2 (R02488, EC 1.3.8.6). Catalysed by glutaryl-CoA dehydrogenase: PSJM300_17440.
Indole <=> L-Tryptophan. L-Serine + Indole <=> L-Tryptophan + H2O (R00674, EC 4.2.1.20). Catalysed by tryptophan synthase alpha chain: trpA; tryptophan synthase beta chain: PSJM300_18990.
meso-2,6-Diaminoheptanedioate <=> L-2-Amino-6-oxoheptanedioate. meso-2,6-Diaminoheptanedioate + NADP+ + H2O <=> L-2-Amino-6-oxoheptanedioate + Ammonia + NADPH + H+ (R02755, EC 1.4.1.16). Catalysed by diaminopimelate dehydrogenase: PSJM300_13000.
L-Arginine <=> L-Citrulline. L-Arginine + H2O <=> L-Citrulline + Ammonia (R00552, EC 3.5.3.6). Catalysed by arginine deiminase: PSJM300_11070.
L-Arginine <=> Agmatine. L-Arginine <=> Agmatine + CO2 (R00566, EC 4.1.1.19). Catalysed by arginine decarboxylase: PSJM300_10205; arginine decarboxylase: PSJM300_16410.
Agmatine <=> N-Carbamoylputrescine. Agmatine + H2O <=> N-Carbamoylputrescine + Ammonia (R01416, EC 3.5.3.12). Catalysed by agmatine deiminase: PSJM300_18645.
Prephenate <=> 3-(4-Hydroxyphenyl)pyruvate. Prephenate + NAD+ <=> 3-(4-Hydroxyphenyl)pyruvate + CO2 + NADH + H+ (R01728, EC 1.3.1.12). Catalysed by cyclohexadieny/prephenate dehydrogenase / 3-phosphoshikimate 1-carboxyvinyltransferase: PSJM300_11400.
Isocitrate <=> Oxalosuccinate. Isocitrate + NADP+ <=> Oxalosuccinate + NADPH + H+ (R01899, EC 1.1.1.42). Catalysed by isocitrate dehydrogenase: PSJM300_11880, PSJM300_11885.
Oxalosuccinate <=> 2-Oxoglutarate. Oxalosuccinate <=> 2-Oxoglutarate + CO2 (R00268, EC 1.1.1.42). Catalysed by isocitrate dehydrogenase: PSJM300_11880, PSJM300_11885.
(S)-Malate <=> Oxaloacetate. (S)-Malate + Quinone <=> Oxaloacetate + Hydroquinone (R00361, EC 1.1.5.4). Catalysed by malate dehydrogenase (quinone): PSJM300_15155.
(S)-Malate <=> Fumarate. (S)-Malate <=> Fumarate + H2O (R01082, EC 4.2.1.2). Catalysed by fumarate hydratase, class I: PSJM300_04365; fumarate hydratase, class II: PSJM300_06550.
D-Glucose 1-phosphate <=> alpha-D-Glucose 6-phosphate (R00959, EC 5.4.2.2). Catalysed by phosphoglucomutase: PSJM300_10005; phosphomannomutase / phosphoglucomutase: PSJM300_02290.
alpha-D-Glucose 6-phosphate <=> beta-D-Glucose 6-phosphate (R02739, EC 5.1.3.15, 5.3.1.9). Catalysed by glucose-6-phosphate 1-epimerase: PSJM300_01350; glucose-6-phosphate isomerase: pgi (PSJM300_15260).
beta-D-Glucose 6-phosphate <=> D-Glucono-1,5-lactone 6-phosphate. beta-D-Glucose 6-phosphate + NADP+ <=> D-Glucono-1,5-lactone 6-phosphate + NADPH + H+ (R02736, EC 1.1.1.363, 1.1.1.49). Catalysed by glucose-6-phosphate 1-dehydrogenase: PSJM300_01255, PSJM300_12100.
D-Glucono-1,5-lactone 6-phosphate <=> 6-Phospho-D-gluconate. D-Glucono-1,5-lactone 6-phosphate + H2O <=> 6-Phospho-D-gluconate (R02035, EC 3.1.1.31). Catalysed by 6-phosphogluconolactonase: PSJM300_12095; 6-phosphogluconolactonase: PSJM300_01070.
beta-D-Glucose 6-phosphate <=> D-Glucono-1,5-lactone 6-phosphate. beta-D-Glucose 6-phosphate + NAD+ <=> D-Glucono-1,5-lactone 6-phosphate + NADH + H+ (R10907, EC 1.1.1.363). Catalysed by glucose-6-phosphate 1-dehydrogenase: PSJM300_01255, PSJM300_12100.
alpha-D-Glucose 6-phosphate <=> beta-D-Fructose 6-phosphate (R02740, EC 5.3.1.9). Catalysed by glucose-6-phosphate isomerase: pgi.
alpha-D-Glucose 6-phosphate <=> D-Fructose 6-phosphate (R13199, EC 5.3.1.9). Catalysed by glucose-6-phosphate isomerase: pgi.
D-Glucose 1-phosphate <=> D-Glucose 6-phosphate (R08639, EC 5.4.2.2). Catalysed by phosphoglucomutase: PSJM300_10005; phosphomannomutase / phosphoglucomutase: PSJM300_02290.
D-Glucose 6-phosphate <=> D-Glucose. ATP + D-Glucose <=> ADP + D-Glucose 6-phosphate (R00299, EC 2.7.1.2). Catalysed by glucokinase: glk (PSJM300_12150).
D-Gluconic acid <=> 6-Phospho-D-gluconate. ATP + D-Gluconic acid <=> ADP + 6-Phospho-D-gluconate (R01737, EC 2.7.1.12). Catalysed by gluconokinase: PSJM300_16625.
D-Glucose <=> D-Glucono-1,5-lactone. D-Glucose + Ubiquinone <=> D-Glucono-1,5-lactone + Ubiquinol (R06620, EC 1.1.5.2). Catalysed by quinoprotein glucose dehydrogenase: PSJM300_03620, PSJM300_05345.
D-Glucose 6-phosphate <=> D-Fructose 6-phosphate (R00771, EC 5.3.1.9). Catalysed by glucose-6-phosphate isomerase: pgi.
1D-myo-Inositol 3-phosphate <=> myo-Inositol. 1D-myo-Inositol 3-phosphate + H2O <=> myo-Inositol + Orthophosphate (R01187, EC 3.1.3.25). Catalysed by myo-inositol-1(or 4)-monophosphatase: PSJM300_12825, PSJM300_13735.
Starch <=> D-Glucose 1-phosphate. Starch + Orthophosphate <=> Amylose + D-Glucose 1-phosphate (R02111, EC 2.4.1.1). Catalysed by glycogen phosphorylase: PSJM300_17980; 4-alpha-glucanotransferase: PSJM300_09655.
Starch <=> Maltose + Dextrin. Starch <=> Dextrin + Maltose (R02112, EC 3.2.1.1). Catalysed by alpha-amylase: malS (PSJM300_07845); maltose alpha-D-glucosyltransferase / alpha-amylase: PSJM300_02370, PSJM300_09565.
Maltodextrin <=> Maltose. Maltodextrin + H2O <=> Maltose (R11262, EC 3.2.1.1). Catalysed by alpha-amylase: malS; maltose alpha-D-glucosyltransferase / alpha-amylase: PSJM300_02370, PSJM300_09565.
alpha,alpha-Trehalose <=> D-Glucose. alpha,alpha-Trehalose + H2O <=> 2 D-Glucose (R00010, EC 3.2.1.28). Catalysed by alpha,alpha-trehalase: PSJM300_01965.
L-Homoserine <=> O-Succinyl-L-homoserine. Succinyl-CoA + L-Homoserine <=> CoA + O-Succinyl-L-homoserine (R01777, EC 2.3.1.46). Catalysed by homoserine O-acetyltransferase/O-succinyltransferase: metX (PSJM300_01575).
Succinate <=> Succinyl-CoA. ATP + Succinate + CoA <=> ADP + Orthophosphate + Succinyl-CoA (R00405, EC 6.2.1.5). Catalysed by succinyl-CoA synthetase alpha subunit: PSJM300_13490; succinyl-CoA synthetase beta subunit: sucC (PSJM300_13485).
Succinate <=> Fumarate. Quinone + Succinate <=> Hydroquinone + Fumarate (R02164, EC 1.3.5.1). Catalysed by succinate dehydrogenase flavoprotein subunit: sdhA (PSJM300_13460); succinate dehydrogenase iron-sulfur subunit: sdhB (PSJM300_13465), sdhB (PSJM300_18405); succinate dehydrogenase cytochrome b subunit: PSJM300_13450; succinate dehydrogenase membrane anchor subunit: PSJM300_13455.
Succinate <=> Succinyl-CoA. Succinyl-CoA + Acetate <=> Acetyl-CoA + Succinate (R10343, EC 2.8.3.18). Catalysed by succinyl-CoA:acetate CoA-transferase: PSJM300_07230.
L-Threonine <=> Glycine. L-Threonine <=> Glycine + Acetaldehyde (R00751, EC 4.1.2.48). Catalysed by threonine aldolase: PSJM300_09740.
L-Threonine <=> 2-Oxobutanoate. L-Threonine <=> 2-Oxobutanoate + Ammonia (R00996, EC 4.3.1.19). Catalysed by threonine dehydratase: PSJM300_17640.
Penicillin <=> Penicilloic acid. Penicillin + H2O <=> Penicilloic acid (R06363, EC 3.5.2.6). Catalysed by beta-lactamase class A: PSJM300_16645, PSJM300_16650.
Fe-coproporphyrin III <=> Coproporphyrin III. Fe-coproporphyrin III + 2 H+ <=> Coproporphyrin III + Fe2+ (R11329, EC 4.99.1.9). Catalysed by protoporphyrin/coproporphyrin ferrochelatase: hemH.
Aminofructose 6-phosphate <=> Iminoerythrose 4-phosphate. Aminofructose 6-phosphate + D-Ribose 5-phosphate <=> Iminoerythrose 4-phosphate + Sedoheptulose 7-phosphate (R06590, EC 2.2.1.1). Catalysed by transketolase: PSJM300_01820.
AMP <=> ADP. ATP + AMP <=> 2 ADP (R00127, EC 2.7.4.3). Catalysed by adenylate kinase: adk (PSJM300_13165).
IMP <=> 1-(5'-Phosphoribosyl)-5-formamido-4-imidazolecarboxamide. IMP + H2O <=> 1-(5'-Phosphoribosyl)-5-formamido-4-imidazolecarboxamide (R01127, EC 3.5.4.10). Catalysed by phosphoribosylaminoimidazolecarboxamide formyltransferase / IMP cyclohydrolase: purH (PSJM300_04225).
IMP <=> Xanthosine 5'-phosphate. IMP + NAD+ + H2O <=> Xanthosine 5'-phosphate + NADH + H+ (R01130, EC 1.1.1.205). Catalysed by IMP dehydrogenase: PSJM300_13010.
Xanthosine 5'-phosphate <=> Xanthine. Xanthosine 5'-phosphate + Diphosphate <=> Xanthine + 5-Phospho-alpha-D-ribose 1-diphosphate (R02142, EC 2.4.2.22, 2.4.2.8). Catalysed by hypoxanthine phosphoribosyltransferase: PSJM300_14705; xanthine phosphoribosyltransferase: PSJM300_02365.
Xanthosine 5'-phosphate <=> Xanthosine. Xanthosine 5'-phosphate + H2O <=> Xanthosine + Orthophosphate (R02719, EC 3.1.3.5). Catalysed by 5'/3'-nucleotidase: surE (PSJM300_13840).
Xanthosine <=> Xanthine. Xanthosine + Orthophosphate <=> Xanthine + alpha-D-Ribose 1-phosphate (R02297, EC 2.4.2.1). Catalysed by purine/pyrimidine-nucleoside phosphorylase: PSJM300_13420.
L-Asparagine <=> L-Aspartate. L-Asparagine + H2O <=> L-Aspartate + Ammonia (R00485, EC 3.5.1.1). Catalysed by L-asparaginase: PSJM300_01290, PSJM300_09080, PSJM300_18760.
Sulfate <=> Adenylyl sulfate. ATP + Sulfate <=> Diphosphate + Adenylyl sulfate (R00529, EC 2.7.7.4). Catalysed by bifunctional enzyme CysN/CysC: PSJM300_03915; sulfate adenylyltransferase subunit 2: PSJM300_03905.
L-Asparagine <=> L-Aspartate. ATP + L-Aspartate + L-Glutamine + H2O <=> AMP + Diphosphate + L-Asparagine + L-Glutamate (R00578, EC 6.3.5.4). Catalysed by asparagine synthase (glutamine-hydrolysing): PSJM300_06520, PSJM300_10765.
N-Acetylornithine <=> L-Ornithine. N-Acetylornithine + H2O <=> Acetate + L-Ornithine (R00669, EC 3.5.1.16). Catalysed by acetylornithine deacetylase: PSJM300_18485.
Ethanol <=> Acetaldehyde. Ethanol + NADP+ <=> Acetaldehyde + NADPH + H+ (R00746, EC 1.1.1.2). Catalysed by alcohol dehydrogenase (NADP+): PSJM300_12955.
Ethanol <=> Acetaldehyde. Ethanol + NAD+ <=> Acetaldehyde + NADH + H+ (R00754, EC 1.1.1.1). Catalysed by S-(hydroxymethyl)glutathione dehydrogenase / alcohol dehydrogenase: PSJM300_13870; alcohol dehydrogenase, propanol-preferring: PSJM300_10445; alcohol / (R,R)-butanediol / aldehyde dehydrogenase: PSJM300_17310.
5-Phosphoribosylamine <=> 5-Phospho-alpha-D-ribose 1-diphosphate. 5-Phosphoribosylamine + Diphosphate + L-Glutamate <=> L-Glutamine + 5-Phospho-alpha-D-ribose 1-diphosphate + H2O (R01072, EC 2.4.2.14). Catalysed by amidophosphoribosyltransferase: PSJM300_07030.
L-Leucine <=> 4-Methyl-2-oxopentanoate. L-Leucine + H2O + NAD+ <=> 4-Methyl-2-oxopentanoate + Ammonia + NADH + H+ (R01088, EC 1.4.1.9). Catalysed by leucine dehydrogenase: PSJM300_16285.
L-Leucine <=> 4-Methyl-2-oxopentanoate. L-Leucine + 2-Oxoglutarate <=> 4-Methyl-2-oxopentanoate + L-Glutamate (R01090, EC 2.6.1.42). Catalysed by branched-chain amino acid aminotransferase: PSJM300_02135.
Butanoyl-CoA <=> Crotonoyl-CoA. Butanoyl-CoA + FAD <=> FADH2 + Crotonoyl-CoA (R01175, EC 1.3.8.1, 1.3.8.7). Catalysed by butyryl-CoA dehydrogenase: PSJM300_09935; acyl-CoA dehydrogenase: PSJM300_03100, PSJM300_06610, PSJM300_09375.
alpha-D-Glucose <=> beta-D-Glucose (R01602, EC 5.1.3.3). Catalysed by aldose 1-epimerase: PSJM300_10050.
beta-D-Glucose <=> beta-D-Glucose 6-phosphate. ATP + beta-D-Glucose <=> ADP + beta-D-Glucose 6-phosphate (R01600, EC 2.7.1.2). Catalysed by glucokinase: glk.
Apo-[acyl-carrier protein] <=> Acyl-carrier protein. CoA + Apo-[acyl-carrier protein] <=> Adenosine 3',5'-bisphosphate + Acyl-carrier protein (R01625, EC 2.7.8.7). Catalysed by enterobactin synthetase component D / holo-[acyl-carrier protein] synthase: PSJM300_12375.
alpha-D-Glucose <=> alpha-D-Glucose 6-phosphate. ATP + alpha-D-Glucose <=> ADP + alpha-D-Glucose 6-phosphate (R01786, EC 2.7.1.2). Catalysed by glucokinase: glk.
(S)-3-Hydroxybutanoyl-CoA <=> Acetoacetyl-CoA. (S)-3-Hydroxybutanoyl-CoA + NAD+ <=> Acetoacetyl-CoA + NADH + H+ (R01975, EC 1.1.1.35). Catalysed by 3-hydroxyacyl-CoA dehydrogenase / enoyl-CoA hydratase / 3-hydroxybutyryl-CoA epimerase / enoyl-CoA isomerase: fadB (PSJM300_06755).
N-Acetylornithine <=> N-Acetyl-L-glutamate 5-semialdehyde. N-Acetylornithine + 2-Oxoglutarate <=> N-Acetyl-L-glutamate 5-semialdehyde + L-Glutamate (R02283, EC 2.6.1.11). Catalysed by acetylornithine/N-succinyldiaminopimelate aminotransferase: PSJM300_12230.
Prunasin <=> Mandelonitrile. Prunasin + H2O <=> Mandelonitrile + D-Glucose (R02558, EC 3.2.1.21). Catalysed by beta-glucosidase: PSJM300_13275.
(R,R)-Butane-2,3-diol <=> (R)-Acetoin. (R,R)-Butane-2,3-diol + NAD+ <=> (R)-Acetoin + NADH + H+ (R02946, EC 1.1.1.4). Catalysed by alcohol / (R,R)-butanediol / aldehyde dehydrogenase: PSJM300_17310.
Prunasin <=> Amygdalin. Prunasin + D-Glucose <=> Amygdalin + H2O (R02985, EC 3.2.1.21). Catalysed by beta-glucosidase: PSJM300_13275.
(S)-3-Hydroxybutanoyl-CoA <=> Crotonoyl-CoA. (S)-3-Hydroxybutanoyl-CoA <=> Crotonoyl-CoA + H2O (R03026, EC 4.2.1.17). Catalysed by 3-hydroxyacyl-CoA dehydrogenase / enoyl-CoA hydratase / 3-hydroxybutyryl-CoA epimerase / enoyl-CoA isomerase: fadB.
(S)-2-Methylbutanoyl-CoA <=> 2-Methylbut-2-enoyl-CoA. (S)-2-Methylbutanoyl-CoA + Acceptor <=> 2-Methylbut-2-enoyl-CoA + Reduced acceptor (R03172, EC 1.3.8.1, 1.3.8.7). Catalysed by butyryl-CoA dehydrogenase: PSJM300_09935; acyl-CoA dehydrogenase: PSJM300_03100, PSJM300_06610, PSJM300_09375.
5-Phosphoribosylamine <=> 5'-Phosphoribosylglycinamide. ATP + 5-Phosphoribosylamine + Glycine <=> ADP + Orthophosphate + 5'-Phosphoribosylglycinamide (R04144, EC 6.3.4.13). Catalysed by phosphoribosylamine---glycine ligase: PSJM300_04220.
5'-Phosphoribosylglycinamide <=> 5'-Phosphoribosyl-N-formylglycinamide. 10-Formyltetrahydrofolate + 5'-Phosphoribosylglycinamide <=> Tetrahydrofolate + 5'-Phosphoribosyl-N-formylglycinamide (R04325, EC 2.1.2.2). Catalysed by phosphoribosylglycinamide formyltransferase 1: purN (PSJM300_07205).
5'-Phosphoribosyl-N-formylglycinamide <=> 2-(Formamido)-N1-(5'-phosphoribosyl)acetamidine. ATP + 5'-Phosphoribosyl-N-formylglycinamide + L-Glutamine + H2O <=> ADP + Orthophosphate + 2-(Formamido)-N1-(5'-phosphoribosyl)acetamidine + L-Glutamate (R04463, EC 6.3.5.3). Catalysed by phosphoribosylformylglycinamidine synthase: PSJM300_04525.
2-(Formamido)-N1-(5'-phosphoribosyl)acetamidine <=> Aminoimidazole ribotide. ATP + 2-(Formamido)-N1-(5'-phosphoribosyl)acetamidine <=> ADP + Orthophosphate + Aminoimidazole ribotide (R04208, EC 6.3.3.1). Catalysed by phosphoribosylformylglycinamidine cyclo-ligase: PSJM300_07210.
Aminoimidazole ribotide <=> 5-Carboxyamino-1-(5-phospho-D-ribosyl)imidazole. ATP + Aminoimidazole ribotide + HCO3- <=> ADP + Orthophosphate + 5-Carboxyamino-1-(5-phospho-D-ribosyl)imidazole (R07404, EC 6.3.4.18). Catalysed by 5-(carboxyamino)imidazole ribonucleotide synthase: PSJM300_01330.
5-Carboxyamino-1-(5-phospho-D-ribosyl)imidazole <=> 1-(5-Phospho-D-ribosyl)-5-amino-4-imidazolecarboxylate (R07405, EC 5.4.99.18). Catalysed by 5-(carboxyamino)imidazole ribonucleotide mutase: PSJM300_01325.
1-(5-Phospho-D-ribosyl)-5-amino-4-imidazolecarboxylate <=> 1-(5'-Phosphoribosyl)-5-amino-4-(N-succinocarboxamide)-imidazole. ATP + 1-(5-Phospho-D-ribosyl)-5-amino-4-imidazolecarboxylate + L-Aspartate <=> ADP + Orthophosphate + 1-(5'-Phosphoribosyl)-5-amino-4-(N-succinocarboxamide)-imidazole (R04591, EC 6.3.2.6). Catalysed by phosphoribosylaminoimidazole-succinocarboxamide synthase: PSJM300_07405.
1-(5'-Phosphoribosyl)-5-amino-4-(N-succinocarboxamide)-imidazole <=> 1-(5'-Phosphoribosyl)-5-amino-4-imidazolecarboxamide. 1-(5'-Phosphoribosyl)-5-amino-4-(N-succinocarboxamide)-imidazole <=> Fumarate + 1-(5'-Phosphoribosyl)-5-amino-4-imidazolecarboxamide (R04559, EC 4.3.2.2). Catalysed by adenylosuccinate lyase: PSJM300_11905.
1-(5'-Phosphoribosyl)-5-amino-4-imidazolecarboxamide <=> 1-(5'-Phosphoribosyl)-5-formamido-4-imidazolecarboxamide. 10-Formyltetrahydrofolate + 1-(5'-Phosphoribosyl)-5-amino-4-imidazolecarboxamide <=> Tetrahydrofolate + 1-(5'-Phosphoribosyl)-5-formamido-4-imidazolecarboxamide (R04560, EC 2.1.2.3). Catalysed by phosphoribosylaminoimidazolecarboxamide formyltransferase / IMP cyclohydrolase: purH.
5'-Phosphoribosylglycinamide <=> 5'-Phosphoribosyl-N-formylglycinamide. Formate + ATP + 5'-Phosphoribosylglycinamide <=> ADP + Orthophosphate + 5'-Phosphoribosyl-N-formylglycinamide (R06974, EC 6.3.1.21). Catalysed by phosphoribosylglycinamide formyltransferase 2: purT (PSJM300_04555).
(2S,3S)-3-Hydroxy-2-methylbutanoyl-CoA <=> 2-Methylacetoacetyl-CoA. (2S,3S)-3-Hydroxy-2-methylbutanoyl-CoA + NAD+ <=> 2-Methylacetoacetyl-CoA + NADH + H+ (R04203, EC 1.1.1.35). Catalysed by 3-hydroxyacyl-CoA dehydrogenase / enoyl-CoA hydratase / 3-hydroxybutyryl-CoA epimerase / enoyl-CoA isomerase: fadB.
(2S,3S)-3-Hydroxy-2-methylbutanoyl-CoA <=> 2-Methylbut-2-enoyl-CoA. (2S,3S)-3-Hydroxy-2-methylbutanoyl-CoA <=> 2-Methylbut-2-enoyl-CoA + H2O (R04204, EC 4.2.1.17). Catalysed by 3-hydroxyacyl-CoA dehydrogenase / enoyl-CoA hydratase / 3-hydroxybutyryl-CoA epimerase / enoyl-CoA isomerase: fadB.
2-Octaprenyl-6-methoxy-1,4-benzoquinone <=> 2-Octaprenyl-3-methyl-6-methoxy-1,4-benzoquinone. 2-Octaprenyl-6-methoxy-1,4-benzoquinone + S-Adenosyl-L-methionine <=> 2-Octaprenyl-3-methyl-6-methoxy-1,4-benzoquinone + S-Adenosyl-L-homocysteine (R04990). Catalysed by demethylmenaquinone methyltransferase / 2-methoxy-6-polyprenyl-1,4-benzoquinol methylase: ubiE.
Ethanol <=> Acetaldehyde. Ethanol + 2 Ferricytochrome c <=> 2 Ferrocytochrome c + Acetaldehyde + 2 H+ (R05198, EC 1.1.2.8). Catalysed by alcohol dehydrogenase (cytochrome c): PSJM300_09490.
2-Octaprenyl-3-methyl-5-hydroxy-6-methoxy-1,4-benzoquinone <=> Ubiquinone-8. 2-Octaprenyl-3-methyl-5-hydroxy-6-methoxy-1,4-benzoquinone + S-Adenosyl-L-methionine <=> Ubiquinone-8 + S-Adenosyl-L-homocysteine (R05614, EC 2.1.1.64). Catalysed by 2-polyprenyl-6-hydroxyphenyl methylase / 3-demethylubiquinone-9 3-methyltransferase: PSJM300_12070.
Dihydro-heme d1 <=> Heme d1. Dihydro-heme d1 + Acceptor <=> Heme d1 + Reduced acceptor (R12698). Catalysed by dihydro-heme d1 dehydrogenase: PSJM300_03170.
UDP-glucose <=> D-Glucose 1-phosphate. UTP + D-Glucose 1-phosphate <=> Diphosphate + UDP-glucose (R00289, EC 2.7.7.9). Catalysed by UTP--glucose-1-phosphate uridylyltransferase: PSJM300_09770.
D-Fructose <=> D-Fructose 6-phosphate. ATP + D-Fructose <=> ADP + D-Fructose 6-phosphate (R00760, EC 2.7.1.4). Catalysed by fructokinase: PSJM300_09415.
Sucrose <=> D-Fructose. Sucrose + H2O <=> D-Fructose + D-Glucose (R00801, EC 3.2.1.20). Catalysed by alpha-glucosidase: PSJM300_02375, PSJM300_07870.
UDP-glucose <=> alpha,alpha'-Trehalose 6-phosphate. UDP-glucose + alpha-D-Glucose 6-phosphate <=> UDP + alpha,alpha'-Trehalose 6-phosphate (R02737, EC 2.4.1.15). Catalysed by trehalose 6-phosphate synthase: PSJM300_14940.
alpha,alpha'-Trehalose 6-phosphate <=> alpha,alpha-Trehalose. alpha,alpha'-Trehalose 6-phosphate + H2O <=> alpha,alpha-Trehalose + Orthophosphate (R02778, EC 3.1.3.12). Catalysed by trehalose 6-phosphate phosphatase: PSJM300_14945.
Enzyme N6-(dihydrolipoyl)lysine + NAD+ <=> Enzyme N6-(lipoyl)lysine + NADH + H+ (R07618, EC 1.8.1.4). Catalysed by dihydrolipoyl dehydrogenase: PSJM300_13480.

[Other genes on the map]
glpE (PSJM300_15635): thiosulfate sulfurtransferase [K02439; EC 2.8.1.1]
PSJM300_12730: phosphate acyltransferase [K03621; EC 2.3.1.274]
PSJM300_18640: hydratase [K12251; EC 3.5.1.53]
PSJM300_15605: hypothetical protein [K24843]

This pathway is Biosynthesis of secondary metabolites - Stutzerimonas stutzeri DSM 10701.
KEGG pathway psj01110

[Modules complete in this genome]
Valine/isoleucine biosynthesis, pyruvate => valine / 2-oxobutanoate => isoleucine (M00019)
Cysteine biosynthesis, serine => cysteine (M00021)
Shikimate pathway, phosphoenolpyruvate + erythrose-4P => chorismate (M00022)
Tryptophan biosynthesis, chorismate => tryptophan (M00023)
Phenylalanine biosynthesis, chorismate => phenylpyruvate => phenylalanine (M00024)
Riboflavin biosynthesis, plants and bacteria, GTP => riboflavin/FMN/FAD (M00125)
C10-C20 isoprenoid biosynthesis, bacteria (M00364)
Histidine biosynthesis, PRPP => histidine (M00026)
Tyrosine biosynthesis, chorismate => arogenate => tyrosine (M00040)
Ubiquinone biosynthesis, prokaryotes, chorismate (+ polyprenyl-PP) => ubiquinol (M00117)
Pantothenate biosynthesis, valine/L-aspartate => pantothenate (M00119)
Threonine biosynthesis, aspartate => homoserine => threonine (M00018)
Heme biosynthesis, plants and bacteria, glutamate => heme (M00121)
C5 isoprenoid biosynthesis, non-mevalonate pathway (M00096)
Leucine biosynthesis, 2-oxoisovalerate => 2-oxoisocaproate (M00432)
Siroheme biosynthesis, glutamyl-tRNA => siroheme (M00846)
dTDP-L-Rha biosynthesis, Glc-1P => dTDP-L-Rha (M00793)
Ubiquinone biosynthesis, O2-independent, prokaryotes, chorismate (+ polyprenyl-PP) => ubiquinol (M00989)
